Reactions with no subsystem in an organism or community that the file does not name (part 2 of 2)
Subsystem of Model Exported from COBRA Toolbox (emilpaulitz/PCM), a genome-scale metabolic model of an organism or community that the file does not name. It holds 238 reactions and 404 genes.

129. 5,10-methylenetetrahydrofolate,NADPH:dUMP C-methyltransferase, EC 2.1.1.148
   NADPH + H+, proton + 5,10-Methylenetetrahydrofolate + dUMP → NADP+ + 5,6,7,8-Tetrahydrofolate + dTMP  (chloroplast)
   Genes: GRMZM2G003109_T01.CDS or GRMZM2G161337_T02.CDS or GRMZM2G161337_T01.CDS or GRMZM2G161337_T03.CDS or AC206201.3_FGT004.CDS
   Note: Evidence and GPR from Uniprot or BRENDA

130. acetaldehyde:NAD+ oxidoreductase (CoA-acetylating), EC 1.2.1.10
   NAD+ + CoA + Acetaldehyde ⇌ NADH + [FA0705] CoA 2:0 [Acetyl coenzyme A] + H+, proton  (chloroplast)
   Note: Imported from aragem model, gpr from Uniprot

131. NADPH:oxidized-thioredoxin oxidoreductase, EC 1.8.1.9
   NADPH + H+, proton + Thioredoxin disulfide → NADP+ + Thioredoxin  (chloroplast)
   Genes: At2g41680

132. O3-acetyl-L-serine:thiosulfate 2-amino-2-carboxyethyltransferase (reducing, L-cysteine-forming);, EC 2.5.1.47
   O-Acetyl-L-serine + Thiosulfate + Thioredoxin ⇌ Acetate + 2 H+, proton + Sulfite + Cysteine + Thioredoxin disulfide  (chloroplast)
   Genes: At2g43750

133. R11227, EC 1.14.15.17
   O2, oxygen + 2 H+, proton + 2 Reduced ferredoxin + Pheophorbide a → H2O, water + 2 Oxidized ferredoxin + Epoxypheophorbide a  (chloroplast)
   Genes: At3g44880
   Note: Imported from aragem model, gpr from Uniprot

134. 1D-myo-inositol 3-phosphate phosphohydrolase, EC 3.1.3.25
   H2O, water + 1D-myo-Inositol 3-phosphate → Orthophosphate + 2 H+, proton + myo-Inositol  (chloroplast)
   Genes: At1g31190 or At4g39120
   Note: Imported from aragem model, gpr from Uniprot

135. ferredoxin:thioredoxin disulfide oxidoreductase, EC 1.8.7.2
   2 H+, proton + 2 Reduced ferredoxin + Thioredoxin disulfide → 2 Oxidized ferredoxin + Thioredoxin  (chloroplast)
   Genes: At2g04700

136. 2'-deoxyuridine 5'-diphosphate:oxidized-thioredoxin 2'-oxidoreductase, EC 1.17.4.1
   Uridine diphosphate + Thioredoxin → H2O, water + dUDP + Thioredoxin disulfide  (chloroplast)
   Note: Evidence and GPR from Uniprot or BRENDA

137. rxn03005, EC 2.1.2.2
   H2O, water + 5,10-Methenyltetrahydrofolate + 5-phosphoribosylglycineamide → 2 H+, proton + 5,6,7,8-Tetrahydrofolate + 5-phosphoribosyl-formylglycinamide  (chloroplast)
   Genes: At1g31220
   Note: Imported from aragem model, gpr from Uniprot

138. magnesium-protoporphyrin-IX 13-monomethyl ester,NADPH:oxygen oxidoreductase (hydroxylating), EC 1.14.13.81
   3 NADPH + 3 O2, oxygen + 2 H+, proton + Magnesium protoporphyrin monomethyl ester → 5 H2O, water + 3 NADP+ + Divinylprotochlorophyllide  (chloroplast)
   Genes: At3g56940
   Note: Imported from aragem model, gpr from Uniprot

139. sucrose alpha-glucohydrolase, EC 3.2.1.20, 3.2.1.26, 3.2.1.48
   H2O, water + Sucrose → alpha-D-Glucose + D-Fructose  (chloroplast)
   Genes: At5g22510
   Note: Imported from aragem model, gpr from Uniprot

140. (S)-malate hydro-lyase (fumarate-forming), EC 4.2.1.2
   Malate ⇌ H2O, water + Fumarate  (chloroplast)
   Genes: A0A178U603
   Note: Imported from aragem model, gpr from Uniprot

141. sulfite:oxygen oxidoreductase, EC 1.8.3.1
   H2O, water + O2, oxygen + Sulfite → Hydrogen peroxide + Sulfate  (chloroplast)
   Note: Imported from aragem model, gpr from Uniprot

142. rxn01375, EC 3.6.1.21
   H2O, water + ADP-ribose → Adenosine 5-monophosphate + 2 H+, proton + alpha-D-Ribose 1-phosphate  (chloroplast)
   Genes: At4g11980
   Note: Imported from aragem model, gpr from Uniprot

143. 9alpha-copalyl-diphosphate lyase (decyclizing), EC 5.5.1.14
   3 H+, proton + Geranylgeranyl_diphosphate → 9alpha-Copalyl diphosphate  (chloroplast)
   Genes: Os04g0178300
   Note: Imported from aragem model, gpr from Uniprot

144. 9alpha-copalyl-diphosphate diphosphate-lyase (9beta-pimara-7,15-diene-forming), EC 4.2.3.35
   9alpha-Copalyl diphosphate → Diphosphate, Pyrophosphate + 3 H+, proton + 9beta-Pimara-7,15-diene  (chloroplast)
   Genes: Os04g0179700
   Note: Imported from aragem model, gpr from Uniprot

145. ent-copalyl-diphosphate lyase, EC 5.5.1.13
   3 H+, proton + Geranylgeranyl_diphosphate → ent-Copalyl diphosphate  (chloroplast)
   Genes: At4g02780
   Note: Imported from aragem model, gpr from Uniprot

146. ent-copalyl-diphosphate diphosphate-lyase [ent-sandaracopimara-8(14),15-diene-forming], EC 4.2.3.29
   ent-Copalyl diphosphate → Diphosphate, Pyrophosphate + 3 H+, proton + (+)-Sandaracopimaradiene  (chloroplast)
   Genes: Os12g0491800
   Note: Imported from aragem model, gpr from Uniprot

147. GDP-L-fucose:NADP+ 4-oxidoreductase (3,5-epimerizing), EC 1.1.1.271
   NADPH + H+, proton + GDP-4-dehydro-6-deoxy-D-mannose → NADP+ + GDP-L-fucose  (chloroplast)
   Genes: A0A7G2DUG9
   Note: Imported from aragem model, gpr from Uniprot

148. GTP:alpha-D-mannose-1-phosphate guanylyltransferase, EC 2.7.7.13
   Guanosine triphosphate + H+, proton + D-Mannose 1-phosphate → Diphosphate, Pyrophosphate + GDP-mannose  (chloroplast)
   Note: Imported from aragem model, gpr from Uniprot

149. GDP-alpha-D-mannose 4,6-hydro-lyase (GDP-4-dehydro-alpha-D-rhamnose-forming);, EC 4.2.1.47
   GDP-mannose → H2O, water + GDP-4-dehydro-6-deoxy-D-mannose  (chloroplast)
   Genes: Potri.005G116200 or Potri.007G013900 or At5g66280
   Note: Evidence and GPR from Uniprot or BRENDA

150. cyanoglycoside glucohydrolase, EC 3.2.1.21
   H2O, water + Cyanoglycoside → Glucose + Cyanohydrin  (chloroplast)
   Genes: Q41761 or P49235
   Note: Imported from aragem model, gpr from Uniprot

151. UDPglucose:(S)-4-hydroxymandelonitrile beta-D-glucosyltransferase, EC 2.4.1.178, 2.4.1.63, 2.4.1.85
   UDP-Glucose + Cyanohydrin → Uridine diphosphate + H+, proton + Cyanoglycoside  (chloroplast)
   Note: Imported from aragem model, gpr from Uniprot

152. NADH:quinone oxidoreductase, EC 1.6.5.2, 1.6.5.9
   NADH + H+, proton + Quinone → NAD+ + Hydroquinone  (chloroplast)
   Note: Evidence and GPR from Uniprot or BRENDA

153. Alternative NAD(P)H-ubiquinone oxidoreductase
   O2, oxygen + 2 Hydroquinone → 2 H2O, water + 2 Quinone  (chloroplast)
   Genes: At4g22260

154. geranyl-diphosphate diphosphate-lyase [(3S)-linalool-forming], EC 4.2.3.25
   H2O, water + Geranyl_diphosphate → Diphosphate, Pyrophosphate + (+)-Linalool  (chloroplast)
   Genes: At1g61680
   Note: Evidence and GPR from Uniprot or BRENDA

155. 2-iminopropanoate aminohydrolase, EC 3.5.99.10, 4.1.99.1, 4.1.99.2, 4.3.1.17
   H2O, water + 2-Iminopropanoate → Ammonia + Pyruvate  (chloroplast)
   Genes: P25306
   Note: Evidence and GPR from Uniprot or BRENDA

156. pyruvaldehyde:NAD+ oxidoreductase;, EC 1.2.1.22, 1.2.1.23
   H2O, water + NAD+ + Methylglyoxal → NADH + Pyruvate + 2 H+, proton  (chloroplast)
   Genes: GRMZM2G060800_T02.CDS or GRMZM2G060800_T01.CDS
   Note: Evidence and GPR from Uniprot or BRENDA

157. NADPH:quinone oxidoreductase, EC 1.6.5.10, 1.6.5.2
   NADPH + H+, proton + Quinone → NADP+ + Hydroquinone  (chloroplast)
   Note: Evidence and GPR from Uniprot or BRENDA

158. 5,6-Dihydrouracil:NADP+ oxidoreductase, EC 1.3.1.2
   NADP+ + 5,6-Dihydrouracil ⇌ NADPH + H+, proton + Uracil  (chloroplast)
   Genes: At3g17810

159. dimethylallyl-diphosphate:isopentenyl-diphosphate dimethylallylcistransferase, EC 2.5.1.142, 2.5.1.28, 2.5.1.92
   3 H+, proton + [PR0101] Isopentenyl_diphosphate + Dimethylallyl_diphosphate → Diphosphate, Pyrophosphate + Neryl diphosphate  (chloroplast)
   Genes: C1K5M2
   Note: Evidence and GPR from Uniprot or BRENDA

160. 2'-deoxyguanosine 5'-diphosphate:oxidized-thioredoxin 2'-oxidoreductase, EC 1.17.4.1
   Guanosine diphosphate + 3 H+, proton + Thioredoxin → H2O, water + dGDP + Thioredoxin disulfide  (chloroplast)
   Note: Evidence and GPR from Uniprot or BRENDA

161. 2-oxopropanal:NADP+ oxidoreductase, EC 1.2.1.49
   H2O, water + NADP+ + Methylglyoxal → NADPH + Pyruvate + 2 H+, proton  (chloroplast)
   Genes: GRMZM2G060800_T02.CDS or GRMZM2G060800_T01.CDS
   Note: Evidence and GPR from Uniprot or BRENDA

162. 2'-deoxycytidine diphosphate:oxidized-thioredoxin 2'-oxidoreductase, EC 1.17.4.1
   3 H+, proton + CDP + Thioredoxin → H2O, water + dCDP + Thioredoxin disulfide  (chloroplast)
   Note: Evidence and GPR from Uniprot or BRENDA

163. cytidine-5'-monophosphate phosphohydrolase, EC 3.1.3.5, 3.1.3.91
   H2O, water + Cytidine 5-monophosphate → Orthophosphate + Cytidine  (chloroplast)
   Genes: GRMZM2G044819_T01.CDS or GRMZM2G044819_T02.CDS or GRMZM2G044819_T03.CDS
   Note: Evidence and GPR from Uniprot or BRENDA

164. ATP:cytidine 5'-phosphotransferase, EC 2.7.1.213, 2.7.1.48
   Adenosine 5-triphosphate + Cytidine → Adenosine 5-diphosphate + Cytidine 5-monophosphate + H+, proton  (chloroplast)
   Genes: At3g27190 or At5g40870
   Note: Imported from aragem model, gpr from Uniprot

165. IMP:NAD+ oxidoreductase, EC 1.1.1.205
   H2O, water + NAD+ + H+, proton + Inosine 5-Monophosphate ⇌ NADH + Xanthosine 5'-phosphate  (chloroplast)
   Genes: GRMZM2G035042_T01.CDS
   Note: Evidence and GPR from Uniprot or BRENDA

166. xanthosine-5'-phosphate:ammonia ligase (AMP-forming), EC 6.3.5.2
   Adenosine 5-triphosphate + Ammonia + Xanthosine 5'-phosphate → Diphosphate, Pyrophosphate + Adenosine 5-monophosphate + 2 H+, proton + GMP  (chloroplast)
   Note: Evidence and GPR from Uniprot or BRENDA

167. D-mannose 6-phosphate 1,6-phosphomutase, EC 5.4.2.8
   2 H+, proton + D-Mannose 6-phosphate ⇌ D-Mannose 1-phosphate  (chloroplast)
   Genes: GRMZM2G067908_T02.CDS or GRMZM2G069676_T02.CDS or GRMZM2G067908_T01.CDS or GRMZM2G069676_T03.CDS or GRMZM2G069676_T01.CDS
   Note: Evidence and GPR from Uniprot or BRENDA

168. GDP:D-mannose-1-phosphate guanylyltransferase, EC 2.7.7.22
   Guanosine diphosphate + H+, proton + D-Mannose 1-phosphate → Orthophosphate + GDP-mannose  (chloroplast)
   Genes: Potri.008G060100 or Potri.010G198800 or Potri.008G006700 or Potri.006G090300 or Potri.001G355600 or Potri.011G087200 or Potri.017G126100
   Note: Evidence and GPR from Uniprot or BRENDA

169. (2E,6E)-farnesyl-diphosphate:isopentenyl-diphosphate farnesyltranstransferase (adding 3 isopentenyl units), EC 2.5.1.83
   3 H+, proton + 3 [PR0101] Isopentenyl_diphosphate + [PR010301] trans_trans-Farnesyl_diphosphate → 3 Diphosphate, Pyrophosphate + all-trans-Hexaprenyl diphosphate  (chloroplast)
   Genes: GRMZM2G112728_T05.CDS or GRMZM2G163809_T05.CDS or GRMZM2G112728_T03.CDS or GRMZM2G115077_T01.CDS or GRMZM2G112728_T01.CDS or GRMZM2G163809_T03.CDS or GRMZM2G163809_T06.CDS or GRMZM2G112728_T06.CDS or GRMZM2G112728_T04.CDS or GRMZM2G163809_T04.CDS or GRMZM2G112728_T02.CDS or GRMZM2G163809_T01.CDS or GRMZM2G163809_T02.CDS
   Note: Evidence and GPR from Uniprot or BRENDA

170. (2E,6E)-farnesyl-diphosphate:isopentenyl-diphosphate farnesyltranstransferase (adding 4 isopentenyl units), EC 2.5.1.30
   3 H+, proton + 4 [PR0101] Isopentenyl_diphosphate + [PR010301] trans_trans-Farnesyl_diphosphate → 4 Diphosphate, Pyrophosphate + all-trans-Heptaprenyl diphosphate  (chloroplast)
   Genes: GRMZM2G112728_T05.CDS or GRMZM2G163809_T05.CDS or GRMZM2G112728_T03.CDS or GRMZM2G115077_T01.CDS or GRMZM2G112728_T01.CDS or GRMZM2G163809_T03.CDS or GRMZM2G163809_T06.CDS or GRMZM2G112728_T06.CDS or GRMZM2G112728_T04.CDS or GRMZM2G163809_T04.CDS or GRMZM2G112728_T02.CDS or GRMZM2G163809_T01.CDS or GRMZM2G163809_T02.CDS
   Note: Evidence and GPR from Uniprot or BRENDA

171. (2E,6E)-farnesyl-diphosphate:isopentenyl-diphosphate farnesyltranstransferase (adding 5 isopentenyl units), EC 2.5.1.90
   3 H+, proton + 5 [PR0101] Isopentenyl_diphosphate + [PR010301] trans_trans-Farnesyl_diphosphate → 5 Diphosphate, Pyrophosphate + all-trans-Octaprenyl diphosphate  (chloroplast)
   Genes: GRMZM2G112728_T05.CDS or GRMZM2G163809_T05.CDS or GRMZM2G112728_T03.CDS or GRMZM2G115077_T01.CDS or GRMZM2G112728_T01.CDS or GRMZM2G163809_T03.CDS or GRMZM2G163809_T06.CDS or GRMZM2G112728_T06.CDS or GRMZM2G112728_T04.CDS or GRMZM2G163809_T04.CDS or GRMZM2G112728_T02.CDS or GRMZM2G163809_T01.CDS or GRMZM2G163809_T02.CDS
   Note: Evidence and GPR from Uniprot or BRENDA

172. geranylgeranyl-diphosphate:isopentenyl-diphosphate transferase (adding 2 isopentenyl units), EC 2.5.1.82
   3 H+, proton + 2 [PR0101] Isopentenyl_diphosphate + Geranylgeranyl_diphosphate → 2 Diphosphate, Pyrophosphate + all-trans-Hexaprenyl diphosphate  (chloroplast)
   Genes: GRMZM2G112728_T05.CDS or GRMZM2G163809_T05.CDS or GRMZM2G112728_T03.CDS or GRMZM2G115077_T01.CDS or GRMZM2G112728_T01.CDS or GRMZM2G163809_T03.CDS or GRMZM2G163809_T06.CDS or GRMZM2G112728_T06.CDS or GRMZM2G112728_T04.CDS or GRMZM2G163809_T04.CDS or GRMZM2G112728_T02.CDS or GRMZM2G163809_T01.CDS or GRMZM2G163809_T02.CDS
   Note: Evidence and GPR from Uniprot or BRENDA

173. dUTP nucleotidohydrolase, EC 3.6.1.23
   H2O, water + H+, proton + dUTP → Diphosphate, Pyrophosphate + dUMP  (chloroplast)
   Genes: unknown gene
   Note: Evidence and GPR from Uniprot or BRENDA

174. L-glutamine:phenylpyruvate aminotransferase, EC 2.6.1.64
   Glutamine + H+, proton + Phenylpyruvate ⇌ Phenylalanine + 2-Oxoglutaramate  (chloroplast)
   Genes: unknown gene
   Note: Evidence and GPR from Uniprot or BRENDA

175. ATP:1D-myo-inositol 3-phosphotransferase;, EC 2.7.1.64
   Adenosine 5-triphosphate + H+, proton + myo-Inositol → Adenosine 5-diphosphate + 1D-myo-Inositol 3-phosphate  (chloroplast)
   Genes: unknown gene
   Note: Evidence and GPR from Uniprot or BRENDA

176. 3-ureidopropanoate amidohydrolase, EC 3.5.1.6
   H2O, water + H+, proton + 3-Ureidopropionate → CO2, carbon dioxide + Ammonia + beta-Alanine  (chloroplast)
   Genes: unknown gene
   Note: Evidence and GPR from Uniprot or BRENDA

177. cytidine aminohydrolase, EC 3.5.4.5
   H2O, water + H+, proton + Cytidine → Ammonia + Uridine  (chloroplast)
   Genes: Potri.006G150600 or Potri.018G066400
   Note: Evidence and GPR from Uniprot or BRENDA

178. ATP:uridine 5'-phosphotransferase, EC 2.7.1.213, 2.7.1.48
   Adenosine 5-triphosphate + Uridine → Adenosine 5-diphosphate + H+, proton + Uridine 5-phosphate  (chloroplast)
   Genes: At3g27190 or At5g40870
   Note: Imported from aragem model, gpr from Uniprot

179. UTP:formate 2'-oxidoreductase, EC 1.1.98.6
   Formate + Uridine triphosphate + H+, proton → H2O, water + CO2, carbon dioxide + dUTP  (chloroplast)
   Note: Evidence and GPR from Uniprot or BRENDA

180. uridine 5'-monophosphate phosphohydrolase, EC 3.1.3.5
   H2O, water + Uridine 5-phosphate → Orthophosphate + Uridine  (chloroplast)
   Genes: GRMZM2G044819_T01.CDS or GRMZM2G044819_T02.CDS or GRMZM2G044819_T03.CDS
   Note: Evidence and GPR from Uniprot or BRENDA

181. GTP:uridine 5'-phosphotransferase, EC 2.7.1.48
   Guanosine triphosphate + Uridine → Guanosine diphosphate + H+, proton + Uridine 5-phosphate  (chloroplast)
   Genes: At3g27190 or At5g40870
   Note: Imported from aragem model, gpr from Uniprot

182. ATP:pseudouridine 5'-phosphotransferase, EC 2.7.1.83
   Adenosine 5-triphosphate + H+, proton + Pseudouridine → Adenosine 5-diphosphate + Pseudouridine 5'-phosphate  (chloroplast)
   Genes: Potri.004G151600 or Potri.004G152100
   Note: Evidence and GPR from Uniprot or BRENDA

183. uracil hydro-lyase (adding D-ribose 5-phosphate;pseudouridine-5'-phosphate-forming), EC 4.2.1.70
   2 H+, proton + Uracil + D-Ribose 5-phosphate ⇌ H2O, water + Pseudouridine 5'-phosphate  (chloroplast)
   Genes: Potri.013G154200 or Potri.009G048600 or Potri.002G014366 or Potri.005G199300 or Potri.002G014432 or Potri.005G247000 or Potri.001G254001
   Note: Evidence and GPR from Uniprot or BRENDA

184. guanosine 5'-monophosphate phosphohydrolase, EC 3.1.3.5
   H2O, water + GMP → Orthophosphate + 2 H+, proton + Guanosine  (chloroplast)
   Genes: GRMZM2G044819_T01.CDS or GRMZM2G044819_T02.CDS or GRMZM2G044819_T03.CDS
   Note: Evidence and GPR from Uniprot or BRENDA

185. ATP:guanosine 5'-phosphotransferase, EC 2.7.1.73
   Adenosine 5-triphosphate + H+, proton + Guanosine → Adenosine 5-diphosphate + GMP  (chloroplast)
   Note: Evidence and GPR from Uniprot or BRENDA

186. deoxycytidine aminohydrolase, EC 3.5.4.5
   H2O, water + H+, proton + Deoxycytidine → Ammonia + Deoxyuridine  (chloroplast)
   Genes: Potri.006G150600 or Potri.018G066400
   Note: Evidence and GPR from Uniprot or BRENDA

187. L-cysteine hydrogen-sulfide-lyase (adding HCN), EC 4.4.1.9
   Cysteine + Hydrogen cyanide ⇌ H+, proton + Hydrosulfide + 3-Cyano-L-alanine  (chloroplast)
   Genes: Potri.002G160800 or Potri.014G086300
   Note: Evidence and GPR from Uniprot or BRENDA

188. dCMP aminohydrolase, EC 3.5.4.12
   H2O, water + H+, proton + dCMP → Ammonia + dUMP  (chloroplast)
   Genes: Potri.012G097800 or Potri.015G096400
   Note: Evidence and GPR from Uniprot or BRENDA

189. malonyl-CoA carboxy-lyase (acetyl-CoA-forming), EC 4.1.1.9
   H+, proton + [FA0705] CoA 3:1;O2 [Malonyl-Coenzyme A] → CO2, carbon dioxide + [FA0705] CoA 2:0 [Acetyl coenzyme A]  (chloroplast)
   Genes: Potri.004G005500 or Potri.011G010400
   Note: Evidence and GPR from Uniprot or BRENDA

190. FADH2:NAD+ oxidoreductase, EC 1.5.1.36, 1.5.1.37, 1.5.1.45
   NAD+ + FADH2 ⇌ NADH + H+, proton + FAD; Flavin adenine dinucleotide  (chloroplast)
   Genes: unknown gene
   Note: Added for modeling purpose. Some way of activating FAD must be present

191. spontaneous NADH damaging; MNXR117736
   H2O, water + NADH + 2 H+, proton → (6S)-6beta-Hydroxy-1,4,5,6-tetrahydronicotinamide-adenine dinucleotide  (chloroplast)

192. guanosine 3'-diphosphate 5'-triphosphate 5'-phosphohydrolase, EC 3.6.1.11, 3.6.1.40
   H2O, water + Guanosine 3'-diphosphate 5'-triphosphate ⇌ Orthophosphate + H+, proton + Guanosine 3',5'-bis(diphosphate)  (chloroplast)
   Note: GPR unknown but connects pppGpp and ppGpp, and for both there is evidence in the chloroplast

193. L-asparagine hydro-lyase (3-cyanoalanine-forming), EC 3.5.5.4, 4.2.1.65
   H2O, water + 3-Cyano-L-alanine → L-Asparagine  (chloroplast)
   Genes: Potri.004G199600 or Potri.006G207700 or Potri.009G161001 or Potri.016G074200
   Note: Evidence and GPR from Uniprot or BRENDA

194. dUTP nucleotidohydrolase, EC 3.6.1.39
   H2O, water + dUTP → Orthophosphate + H+, proton + dUDP  (chloroplast)
   Genes: GRMZM2G175867_T02.CDS or GRMZM2G127230_T02.CDS or GRMZM2G110408_T01.CDS or GRMZM2G162529_T01.CDS or GRMZM2G460396_T01.CDS or GRMZM2G373175_T01.CDS or GRMZM5G866100_T01.CDS or GRMZM2G116634_T01.CDS or GRMZM2G448389_T01.CDS or GRMZM2G113093_T02.CDS or GRMZM2G035338_T02.CDS or GRMZM2G432390_T01.CDS or GRMZM2G113093_T01.CDS or GRMZM2G320325_T02.CDS or GRMZM2G162800_T01.CDS or GRMZM2G163193_T01.CDS or GRMZM2G163193_T04.CDS or GRMZM2G126361_T01.CDS or GRMZM2G373175_T02.CDS or GRMZM2G162800_T02.CDS or GRMZM2G419806_T02.CDS or GRMZM2G142383_T01.CDS or GRMZM2G111511_T01.CDS or GRMZM2G111511_T02.CDS or GRMZM2G069422_T01.CDS or GRMZM2G111511_T03.CDS or GRMZM2G156158_T01.CDS or GRMZM2G320325_T01.CDS or GRMZM2G164649_T03.CDS or GRMZM2G062854_T01.CDS or GRMZM2G320325_T03.CDS or GRMZM2G162968_T01.CDS or GRMZM2G016602_T03.CDS or GRMZM2G087598_T02.CDS or GRMZM2G043453_T02.CDS or GRMZM2G016602_T02.CDS or GRMZM2G389118_T01.CDS or GRMZM2G387383_T01.CDS or GRMZM2G156158_T02.CDS or GRMZM2G175867_T01.CDS or GRMZM5G868168_T03.CDS or GRMZM2G177070_T01.CDS or GRMZM2G113056_T02.CDS or GRMZM2G069422_T02.CDS or GRMZM2G130121_T01.CDS or GRMZM2G072865_T06.CDS or GRMZM2G448142_T01.CDS or GRMZM2G072865_T02.CDS or GRMZM2G385622_T01.CDS or GRMZM2G158024_T02.CDS or GRMZM2G463280_T01.CDS or GRMZM2G156158_T03.CDS or GRMZM2G127230_T01.CDS or GRMZM2G111511_T04.CDS or GRMZM2G463280_T02.CDS or GRMZM2G074103_T02.CDS or GRMZM2G149567_T02.CDS or GRMZM2G058954_T01.CDS or GRMZM5G868168_T01.CDS or GRMZM2G142383_T02.CDS or GRMZM2G074103_T01.CDS or GRMZM2G003984_T01.CDS or GRMZM2G164649_T04.CDS or GRMZM2G351125_T01.CDS or GRMZM2G072865_T04.CDS or GRMZM2G164649_T02.CDS or GRMZM2G009443_T01.CDS or GRMZM2G156069_T01.CDS or GRMZM2G074103_T03.CDS or GRMZM2G074103_T04.CDS or GRMZM2G123922_T01.CDS or GRMZM2G172230_T01.CDS or GRMZM2G158024_T01.CDS or GRMZM2G001084_T01.CDS or GRMZM2G111511_T05.CDS or GRMZM2G016602_T01.CDS or GRMZM2G163193_T02.CDS or GRMZM2G128434_T01.CDS or GRMZM2G448142_T03.CDS or GRMZM2G113056_T01.CDS or GRMZM2G119345_T02.CDS or GRMZM2G164649_T01.CDS or GRMZM2G004040_T01.CDS or GRMZM2G072865_T01.CDS or GRMZM2G162529_T02.CDS or GRMZM2G087598_T03.CDS or GRMZM2G419806_T03.CDS or GRMZM2G126361_T02.CDS or GRMZM2G110408_T02.CDS or GRMZM2G164835_T01.CDS or GRMZM2G072865_T03.CDS or GRMZM2G399212_T01.CDS or GRMZM2G110408_T03.CDS or GRMZM5G868168_T04.CDS or GRMZM2G035338_T01.CDS or GRMZM2G026024_T01.CDS or GRMZM2G048836_T01.CDS or GRMZM2G016602_T04.CDS or GRMZM2G011319_T01.CDS or GRMZM2G348956_T01.CDS or GRMZM2G147819_T01.CDS or GRMZM2G126361_T03.CDS or GRMZM2G444034_T01.CDS or GRMZM2G077361_T01.CDS or GRMZM5G868168_T02.CDS or GRMZM2G162800_T03.CDS or GRMZM2G448142_T02.CDS or GRMZM2G149567_T01.CDS or GRMZM2G419806_T01.CDS or GRMZM2G163193_T03.CDS or GRMZM2G119345_T01.CDS or GRMZM2G011319_T02.CDS or GRMZM2G302233_T01.CDS or GRMZM2G162282_T01.CDS or GRMZM5G808402_T01.CDS or GRMZM2G105570_T01.CDS or GRMZM2G116634_T02.CDS or GRMZM2G072865_T05.CDS or GRMZM2G043453_T01.CDS or GRMZM2G087598_T01.CDS or GRMZM2G026024_T02.CDS
   Note: Evidence and GPR from Uniprot or BRENDA

195. D-alanine:oxygen oxidoreductase (deaminating), EC 1.4.3.19, 1.4.3.3
   H2O, water + O2, oxygen + D-Alanine → Ammonia + Pyruvate + Hydrogen peroxide  (chloroplast)
   Genes: GRMZM2G025977_T02.CDS or GRMZM2G025977_T03.CDS or GRMZM2G025977_T01.CDS
   Note: Evidence and GPR from Uniprot or BRENDA

196. 5,6-dihydrouracil amidohydrolase, EC 3.5.2.2
   H2O, water + 5,6-Dihydrouracil ⇌ 3-Ureidopropionate  (chloroplast)
   Genes: unknown gene
   Note: Evidence and GPR from Uniprot or BRENDA

197. dCTP aminohydrolase, EC 3.5.4.13
   H2O, water + dCTP → Ammonia + 3 H+, proton + dUTP  (chloroplast)
   Note: Evidence and GPR from Uniprot or BRENDA

198. spontaneous NADPH damaging; MNXR159750
   H2O, water + NADPH → (6S)-6beta-Hydroxy-1,4,5,6-tetrahydronicotinamide-adenine dinucleotide phosphate  (chloroplast)

199. ATP:GDP phosphotransferase, EC 2.7.4.6
   Adenosine 5-triphosphate + Guanosine diphosphate → Adenosine 5-diphosphate + Guanosine triphosphate  (chloroplast)
   Genes: ATN13_5G62130

200. ATP:GTP 3'-diphosphotransferase, EC 2.7.6.5
   Adenosine 5-triphosphate + Guanosine triphosphate → Adenosine 5-monophosphate + Guanosine 3'-diphosphate 5'-triphosphate  (chloroplast)
   Genes: At1g54130 or At3g17470 or At3g14050 or At4g02260
   Note: Imported from aragem model, gpr from Uniprot

201. GTP:cytidine 5'-phosphotransferase, EC 2.7.1.48
   Guanosine triphosphate + Cytidine → Guanosine diphosphate + Cytidine 5-monophosphate + H+, proton  (chloroplast)
   Genes: At3g27190 or At5g40870
   Note: Imported from aragem model, gpr from Uniprot

202. succinate:quinone oxidoreductase, EC 1.3.5.1
   Quinone + Succinate → 2 H+, proton + Fumarate + Hydroquinone  (chloroplast)
   Note: Imported from aragem model, gpr from Uniprot

203. ent-copalyl-diphosphate diphosphate-lyase (cyclizing, ent-isokaurene-forming), EC 4.2.3.103
   ent-Copalyl diphosphate → Diphosphate, Pyrophosphate + 3 H+, proton + ent-Isokaurene  (chloroplast)
   Genes: Pp1s130_5V6.1
   Note: Imported from aragem model, gpr from Uniprot

204. ent-copalyl-diphosphate diphosphate-lyase, EC 4.2.3.19
   ent-Copalyl diphosphate → Diphosphate, Pyrophosphate + 3 H+, proton + ent-Kaurene  (chloroplast)
   Genes: At1g79460
   Note: Imported from aragem model, gpr from Uniprot

205. dimethylallyl-diphosphate diphosphate-lyase (isoprene-forming), EC 4.2.3.27
   Dimethylallyl_diphosphate → Diphosphate, Pyrophosphate + Isoprene  (chloroplast)
   Genes: Q50L36
   Note: Evidence and GPR from Uniprot or BRENDA

206. (2E,6E)-farnesyl diphosphate synthase, EC 2.5.1.10
   [PR0101] Isopentenyl_diphosphate + Geranyl_diphosphate → Diphosphate, Pyrophosphate + [PR010301] trans_trans-Farnesyl_diphosphate  (chloroplast)
   Genes: ATN13_3G23660 or ATN13_3G23680 or ATN13_3G38330 or ATN13_3G39090 or ATN13_3G23660 or ATN13_3G23680 or ATN13_3G38330 or ATN13_3G39090 or (ATN13_4G45600 and (ATN13_2G18650 or ATN13_4G43990))

207. geranyl-diphosphate diphosphate-lyase [cyclizing; (4S)-limonene-forming], EC 4.2.3.16
   Geranyl_diphosphate → Diphosphate, Pyrophosphate + (S)-Limonene  (chloroplast)
   Genes: A0A1D6LTV0
   Note: Imported from aragem model, gpr from Uniprot

208. geranylgeranyl-diphosphate:geranylgeranyl-diphosphate geranylgeranyltransferase, EC 2.5.1.32
   2 Geranylgeranyl_diphosphate → 2 Diphosphate, Pyrophosphate + all-trans-Phytoene  (chloroplast)
   Genes: At5g17230
   Note: Imported from aragem model, gpr from Uniprot

209. CDP-ME_kinase, EC 2.7.1.148
   Adenosine 5-triphosphate + 4-Cytidine_5-diphospho-2-C-methyl-D-erythritol → Adenosine 5-diphosphate + H+, proton + 2-Phospho-4-cytidine_5-diphospho-2-C-methyl-D-erythritol  (chloroplast)
   Genes: ATN13_2G26250

210. 2-Phospho-4-(cytidine 5'-diphospho)-2-C-methyl-D-erythritol CMP-lyase (cyclizing), EC 4.6.1.12
   2-Phospho-4-cytidine_5-diphospho-2-C-methyl-D-erythritol → Cytidine 5-monophosphate + 2-C-Methyl-D-erythritol 2 4-cyclodiphosphate  (chloroplast)
   Genes: ATN13_1G57110

211. ATP:dADP phosphotransferase, EC 2.7.4.6
   Adenosine 5-triphosphate + dADP → Adenosine 5-diphosphate + dATP  (chloroplast)
   Genes: ATN13_5G62130

212. Ribokinase, EC 2.7.1.15
   Adenosine 5-triphosphate + D-Ribose → Adenosine 5-diphosphate + H+, proton + D-Ribose 5-phosphate  (chloroplast)
   Genes: ATN13_1G25950

213. Ru5P kinase, EC 2.7.1.19
   Adenosine 5-triphosphate + Ribulose 5-phosphate → Adenosine 5-diphosphate + H+, proton + Ribulose 1,5-bisphosphate  (chloroplast)
   Genes: ATN13_1G38740

214. formate:N1-(5-phospho-beta-D-ribosyl)glycinamide ligase (ADP-forming), EC 6.3.1.21
   Adenosine 5-triphosphate + Formate + 5-phosphoribosylglycineamide → Adenosine 5-diphosphate + Orthophosphate + H+, proton + 5-phosphoribosyl-formylglycinamide  (chloroplast)
   Genes: GRMZM2G155626_T01.CDS
   Note: Evidence and GPR from Uniprot or BRENDA

215. D-glucose-6-phosphate:NADP+ 1-oxidoreductase, EC 1.1.1.49
   NADP+ + D-Glucose 6-phosphate → NADPH + 3 H+, proton + Glucono-delta-lactone-6-phosphate  (chloroplast)
   Genes: ATN13_1G18320 or ATN13_1G32600 or ATN13_5G20940 or ATN13_5G36270

216. 1-(5'-phosphoribosyl)-5-amino-4-(N-succinocarboxamide)-imidazole AMP-lyase, EC 4.3.2.2
   (2S)-2-[5-amino-1-(5-O-phosphonato-beta-D-ribosyl)imidazole-4-carboxamido]succinate → Fumarate + 5-amino-1-(5-phospho-D-ribosyl)imidazole-4-carboxamide  (chloroplast)
   Genes: ATN13_1G41600 or ATN13_4G25710

217. violaxanthin-neoxanthin isomerase (epoxide-opening), EC 5.3.99.9
   Violaxanthin ⇌ neoxanthin  (chloroplast)

218. rxn04758, EC 1.14.15.24
   neoxanthin ⇌ 9'-cis-Neoxanthin  (chloroplast)
   Genes: ATN13_4G32730 or ATN13_5G51690

219. 9'-cis-Neoxanthin:9-cis-epoxycarotenoid dioxygenase, EC 1.13.11.51
   O2, oxygen + 9'-cis-Neoxanthin ⇌ Xanthoxin + C25-Allenic-apo-aldehyde  (chloroplast)
   Genes: ATN13_3G23570

220. UDPG epimerase, EC 5.1.3.2
   UDP-Glucose ⇌ UDP-alpha-D-galactose  (chloroplast)
   Genes: ATN13_2G38060

221. 13-lipoperoxidase, EC 1.13.11.12
   O2, oxygen [chloroplast] + [FA0101] FA 18:3(9Z,12Z,15Z) [chloroplastMembrane] → [FA0200] FA 18:3;O2 [(9Z,11E,15Z)-(13S)-Hydroperoxyoctadeca-9,11,15-trienoate] [chloroplastMembrane]
   Genes: ATN13_1G60500 or ATN13_1G65130 or ATN13_3G41170

222. Allene oxide synthase, EC 4.2.1.92
   [FA0200] FA 18:3;O2 [(9Z,11E,15Z)-(13S)-Hydroperoxyoctadeca-9,11,15-trienoate] [chloroplastMembrane] → H2O, water [chloroplast] + [FA0200] FA 18:4;O [(9Z)-(13S)-12,13-Epoxyoctadeca-9,11,15-trienoate] [chloroplastMembrane]
   Genes: ATN13_5G42190

223. Allene oxide cyclase, EC 5.3.99.6
   [FA0200] FA 18:4;O [(9Z)-(13S)-12,13-Epoxyoctadeca-9,11,15-trienoate] → [FA0201] FA 18:4;O [(15Z)-12-Oxophyto-10,15-dienoate]  (chloroplastMembrane)
   Genes: ATN13_3G34770 or ATN13_3G34780 or ATN13_3G34790

224. 7,9,7',9'-tetracis-lycopene cis-trans-isomerase, EC 5.2.1.13
   7,9,7',9'-tetracis-Lycopene → Lycopene  (chloroplast)
   Genes: At1g06820
   Note: Imported from aragem model, gpr from Uniprot

225. violaxanthin:ascorbate oxidoreductase, EC 1.23.5.1
   2 Ascorbate + Violaxanthin → 2 H2O, water + 2 Dehydroascorbate + Zeaxanthin  (chloroplast)
   Genes: At1g08550
   Note: Imported from aragem model, gpr from Uniprot

226. (S)-malate:NAD+ oxidoreductase (decarboxylating), EC 1.1.1.38, 1.1.1.39
   NAD+ + Malate → NADH + CO2, carbon dioxide + Pyruvate  (chloroplast)
   Note: Imported from aragem model, gpr from Uniprot

227. 1D-myo-inositol-3-phosphate lyase (isomerizing), EC 5.5.1.4
   D-Glucose 6-phosphate → 1D-myo-Inositol 3-phosphate  (chloroplast)

228. Fe2+:NAD+ oxidoreductase;, EC 1.16.1.7
   NADH + 2 Fe3+ → NAD+ + H+, proton + 2 Fe2+  (chloroplast)
   Genes: At5g49740
   Note: Imported from aragem model, gpr from Uniprot

229. R07510, EC 1.14.99.-
   15-cis-Phytoene + 2 Plastoquinone-9 → 9,9'-dicis-zeta-Carotene + 2 Plastoquinol-9  (chloroplast)
   Genes: At4g19170 or At3g63520
   Note: Imported from aragem model, gpr from Uniprot; Modified to account for stoichiometry; Mechanism unknown

230. R11100, EC 4.1.99.1, 4.1.99.2, 4.3.1.17, 4.3.3.8
   Dehydroalanine → 2-Iminopropanoate  (chloroplast)
   Genes: P25306
   Note: Evidence and GPR from Uniprot or BRENDA

231. valine:(S)-3-methyl-2-oxopentanoate aminotransferase, EC 2.6.1.32
   L-Valine + (S)-3-Methyl-2-oxopentanoic acid → H+, proton + 3-Methyl-2-oxobutanoate + L-Isoleucine  (chloroplast)
   Genes: unknown gene
   Note: Evidence and GPR from Uniprot or BRENDA

232. 2-acetolactate methylmutase, EC 5.4.99.3
   2-Acetolactate → 3-Hydroxy-3-methyl-2-oxobutanoic acid  (chloroplast)
   Genes: GRMZM2G004382_T02.CDS or GRMZM2G004382_T01.CDS
   Note: Evidence and GPR from Uniprot or BRENDA

233. 5-O-(1-Carboxyvinyl)-3-phosphoshikimate phosphate-lyase (chorismate-forming), EC 4.2.3.5
   5-Enolpyruvyl-shikimate-3-phosphate → Orthophosphate + Chorismate  (chloroplast)
   Genes: ATN13_1G44150

234. sedoheptulose 1,7-bisphosphate D-glyceraldehyde-3-phosphate-lyase, EC 4.1.2.13
   Sedoheptulose 1,7-bisphosphate ⇌ Dihydroxyacetone phosphate + Erythrose 4-phosphate  (chloroplast)
   Genes: ATN13_2G10240 or ATN13_2G21250 or ATN13_4G46090

235. Quinolinate synthase, EC 2.5.1.72
   Dihydroxyacetone phosphate + iminoaspartate → 2 H2O, water + Orthophosphate + H+, proton + quinolinate  (chloroplast)
   Genes: ATN13_5G49500

236. D-erythro-1-(Imidazol-4-yl)glycerol 3-phosphate hydro-lyase, EC 4.2.1.19
   D-erythro-1-(Imidazol-4-yl)glycerol 3-phosphate → H2O, water + 3-(Imidazol-4-yl)-2-oxopropyl phosphate  (chloroplast)
   Genes: ATN13_3G31710 or ATN13_4G22050

237. phosphoenolpyruvate:3-phosphoshikimate 5-O-(1-carboxyvinyl)-transferase, EC 2.5.1.19
   Phosphoenolpyruvate + Shikimate 3-phosphate ⇌ Orthophosphate + 5-Enolpyruvyl-shikimate-3-phosphate  (chloroplast)
   Genes: ATN13_1G44140 or ATN13_2G44410

238. R12689, EC 2.8.1.2
   Mercaptopyruvate + [Protein]-L-cysteine → Pyruvate + H+, proton + [Protein]-S-sulfanyl-L-cysteine  (chloroplast)
   Note: Evidence and GPR from Uniprot or BRENDA